Lysine metabolism in Yersinia enterocolitica subsp palearctica YE 150
Subsystem of AGORA2 Yersinia enterocolitica subsp palearctica YE 150, a genome-scale metabolic model of Yersinia enterocolitica subsp palearctica YE 150, version 2.01. It holds 16 reactions and 22 genes.

reaction | equation | compartment | EC | gene rule | PMID
2OXOADOX: 2-oxodipate:lipoamide 2-oxidoreductase(decarboxylating and acceptor-succinylating) | 2-oxoadipate(2-) + Coenzyme A + Nicotinamide adenine dinucleotide → Carbon dioxide + glutaryl-CoA(5-) + Nicotinamide adenine dinucleotide - reduced | cytosol | - | WP_005158525.1 | -
ACCOALYS2: Lysine biosynthesis AAA pathway 2/AcetylCoA to Lysine | N2-Acetyl-L-aminoadipyl-delta-phosphate + Nicotinamide adenine dinucleotide phosphate - reduced → N2-Acetyl-L-aminoadipate semialdehyde + Nicotinamide adenine dinucleotide phosphate + hydrogenphosphate | cytosol | - | WP_005158505.1 or YE150_RS05605 or WP_005178403.1 | -
CELYSOR: N2-(D-1-carboxylethyl)-L-lysine:NADP+ oxidoreductase (L-lysine-forming) | Water + Lysopine + Nicotinamide adenine dinucleotide phosphate ⇌ proton + L-lysine + Nicotinamide adenine dinucleotide phosphate - reduced + Pyruvate | cytosol | - | WP_005157129.1 or YE150_RS09450 | -
LYSAM: Lysine 2,3-aminomutase (EC 5.4.3.2) | L-lysine ⇌ (3S)-3,6-Diaminohexanoate | cytosol | 5.4.3.2 | YE150_RS03600 | -
LYSDC: lysine decarboxylase | proton + L-lysine → 1,5-Diaminopentane + Carbon dioxide | cytosol | 4.1.1.18 | WP_005157082.1 or YE150_RS01105 | -
LYSR: Lysine racemase | L-lysine ⇌ D-lysine | cytosol | - | YE150_RS19375 or YE150_RS04195 | -
4HTHDS: 4-hydroxy-tetrahydrodipicolinate synthase | L-Aspartate 4-semialdehyde + Pyruvate ⇌ 4-hydroxy-tetrahydrodipicolinate + Water + proton | cytosol | - | 1329366.3.8.peg | -
4HTHDR: 4-hydroxy-tetrahydrodipicolinate reductase | 4-hydroxy-tetrahydrodipicolinate + proton + Nicotinamide adenine dinucleotide - reduced ⇌ Water + Nicotinamide adenine dinucleotide + 2,3,4,5-Tetrahydrodipicolinate | cytosol | - | 1329366.3.3846.peg | -
THDPS: tetrahydrodipicolinate succinylase | Water + Succinyl-CoA + 2,3,4,5-Tetrahydrodipicolinate → Coenzyme A + N-Succinyl-2-L-amino-6-oxoheptanedioate | cytosol | 2.3.1.117 | 1329366.3.4101.peg | -
SDPTA: succinyldiaminopimelate transaminase | 2-Oxoglutarate + N-Succinyl-LL-2,6-diaminoheptanedioate ⇌ L-glutamate + N-Succinyl-2-L-amino-6-oxoheptanedioate | cytosol | 2.6.1.17 | 1329366.3.3239_8.peg | -
DAPDA: N-acetyl-L,L-diaminopimelate deacetylase | Water + N6-Acetyl-LL-2,6-diaminoheptanedioate ⇌ LL-2,6-Diaminoheptanedioate + Acetate | cytosol | 3.5.1.47 | 1329366.3.3379_17.peg | -
DAPE: diaminopimelate epimerase | LL-2,6-Diaminoheptanedioate ⇌ meso-2,6-Diaminoheptanedioate | cytosol | 5.1.1.7 | WP_005166111.1 or YE150_RS04590 | -
DAPDC: diaminopimelate decarboxylase | meso-2,6-Diaminoheptanedioate + proton → Carbon dioxide + L-lysine | cytosol | 4.1.1.20 | 1329366.3.3392_22.peg or 1329366.3.344_21.peg | -
HMR_6975: HMR 6975 | S-Adenosyl-L-methionine + Peptidyl-L-lysine → Protein N6-Methyl-L-Lysine + S-Adenosyl-L-homocysteine | cytosol | 2.1.1.43 | YE150_RS18845 | -
HMR_6976: S-Adenosyl-L-Methionine:Cytochrome-C-L-Lysine N6-Methyltransferase | Protein N6-Methyl-L-Lysine + S-Adenosyl-L-methionine → Protein N6,N6-dimethyl-L-lysine + S-Adenosyl-L-homocysteine | cytosol | 2.1.1.43 | YE150_RS18845 | -
SDPDS: succinyl-diaminopimelate desuccinylase | Water + N-Succinyl-LL-2,6-diaminoheptanedioate → LL-2,6-Diaminoheptanedioate + Succinate | cytosol | 3.5.1.18 | 1329366.3.28.peg | -

Genes: WP_005158525.1, 1329366.3.3846.peg, 1329366.3.8.peg, WP_005158505.1, YE150_RS05605, WP_005178403.1, WP_005157129.1, YE150_RS09450, 1329366.3.3379_17.peg, 1329366.3.3392_22.peg, 1329366.3.344_21.peg, WP_005166111.1, YE150_RS04590, YE150_RS18845, YE150_RS03600, WP_005157082.1, YE150_RS01105, YE150_RS19375, YE150_RS04195, 1329366.3.28.peg, 1329366.3.3239_8.peg, 1329366.3.4101.peg